Organism: Bos taurus
Category: Metabolic
Propagated by homology from PW034195

## Description
A triglyceride (TG, triacylglycerol, TAG, or triacylglyceride) is an ester derived from glycerol and three fatty acids. Triglycerides are the main constituents of body fat in humans and other animals, as well as vegetable fat. They are also present in the blood to enable the bidirectional transference of adipose fat and blood glucose from the liver, and are a major component of human skin oils. (Wikipedia) De novo biosynthesis of triglycerides is also known as the phosphatidic acid pathway, and it is mainly associated with the liver and adipose tissue. All membrane-localized enzymes are coloured dark green in the image. First, dihydroxyacetone phosphate (or glycerone phosphate) from glycolysis is used by the cytosolic enzyme glycerol-3-phosphate dehydrogenase [NAD(+)] to synthesize sn-glycerol 3-phosphate. Second, the mitochondrial outer membrane enzyme glycerol-3-phosphate acyltransferase esterifies an acyl-group to the sn-1 position of sn-glycerol 3-phosphate to form 1-acyl-sn-glycerol 3-phosphate (lysophosphatidic acid or LPA). The next three steps are localized to the endoplasmic reticulum membrane. The enzyme 1-acyl-sn-glycerol-3-phosphate acyltransferase converts LPA into phosphatidic acid (1,2-diacyl-sn-glycerol 3-phosphate) by esterifying an acyl-group to the sn-2 position of the glycerol backbone. Next, magnesium-dependent phosphatidate phosphatase catalyzes the conversion of phosphatidic acid into diacylglycerol. Last, the enzyme diacylglycerol O-acyltransferase synthesizes triacylglycerol from diacylglycerol and a fatty acyl-CoA.

## Proteins
Glycerol-3-phosphate dehydrogenase [NAD(+)], cytoplasmic (GPD1, Q5EA88)

## Metabolites
Coenzyme A; DG(18:2(9Z,12Z)/22:6(4Z,7Z,10Z,13Z,16Z,19Z)/0:0); Dihydroxyacetone phosphate; Docosahexaenoyl-CoA; Eicosadienoyl-CoA; Glycerol 3-phosphate; Hydrogen Ion; Linoleoyl-CoA; LysoPA(18:2(9Z,12Z)/0:0); NAD; NADH; PA(18:2(9Z,12Z)/22:6(4Z,7Z,10Z,13Z,16Z,19Z)); Phosphate; TG(18:2(9Z,12Z)/22:6(4Z,7Z,10Z,13Z,16Z,19Z)/20:2(11Z,14Z)); Water

## Reactions among these elements
1. Dihydroxyacetone phosphate + NADH => Glycerol 3-phosphate + NAD; catalyst: Glycerol-3-phosphate dehydrogenase [NAD(+)], cytoplasmic (GPD1)
2. Linoleoyl-CoA + Glycerol 3-phosphate => Coenzyme A + LysoPA(18:2(9Z,12Z)/0:0); catalyst: Glycerol-3-phosphate acyltransferase (GNPAT), glycerol-3-phosphate acyltransferase
3. LysoPA(18:2(9Z,12Z)/0:0) + Docosahexaenoyl-CoA => Coenzyme A + PA(18:2(9Z,12Z)/22:6(4Z,7Z,10Z,13Z,16Z,19Z)); catalyst: 1-Acyl-sn-glycerol-3-phosphate acyltransferase (AGPAT1)
4. PA(18:2(9Z,12Z)/22:6(4Z,7Z,10Z,13Z,16Z,19Z)) + Water => DG(18:2(9Z,12Z)/22:6(4Z,7Z,10Z,13Z,16Z,19Z)/0:0) + Phosphate; catalyst: Phosphatidate phosphatase
5. DG(18:2(9Z,12Z)/22:6(4Z,7Z,10Z,13Z,16Z,19Z)/0:0) + Eicosadienoyl-CoA => TG(18:2(9Z,12Z)/22:6(4Z,7Z,10Z,13Z,16Z,19Z)/20:2(11Z,14Z)) + Coenzyme A; catalyst: Diacylglycerol O-acyltransferase

Pathway: De Novo Triacylglycerol Biosynthesis TG(18:2(9Z,12Z)/22:6(4Z,7Z,10Z,13Z,16Z,19Z)/20:2(11Z,14Z)) (PW161230)